1316411.3 (emmamglass/PATHGENN): Nitrotoluene degradation
Organism: Streptococcus sp. HSISS2
3 reactions and 1 gene.
The model file names no subsystems; reactions are grouped by the subsystem or pathway that their identifiers have in BiGG, VMH, KEGG or MetaCyc, so a group may be only a fragment of its pathway.

1. rxn07804 (rxn07804_c), EC 1.-.-.-
   Trinitrotoluene + 2 NADPH + 2 H+ ⇌ 4-Hydroxylamino-2,6-dinitrotoluene + H2O + 2 NADP  (cytosol)
   Genes: mab:MAB_3310c

2. rxn07807 (rxn07807_c), EC 1.-.-.-
   2 NADH + 2 H+ + Trinitrotoluene ⇌ H2O + 2 NAD + 4-Hydroxylamino-2,6-dinitrotoluene  (cytosol)
   Genes: mab:MAB_3310c

3. rxn07832 (rxn07832_c), EC 1.-.-.-
   2 NADH + 2 H+ + Trinitrotoluene ⇌ 2-Hydroxylamino-4,6-dinitrotoluene + H2O + 2 NAD  (cytosol)
   Genes: mab:MAB_3310c